1196180.3 (emmamglass/PATHGENN): Methane metabolism
Organism: Listeria monocytogenes serotype 1/2a str. 02-5993
7 reactions and 11 genes.
The model file names no subsystems; reactions are grouped by the subsystem or pathway that their identifiers have in BiGG, VMH, KEGG or MetaCyc, so a group may be only a fragment of its pathway.
The model names genes by KEGG entries, such as rgl:CS053_14505. These are probably homologs, not this organism's own genes.

reaction | equation | compartment | EC | gene rule | PMID
rxn15964_c: 5,10-methylenetetrahydromethanopterin:glycine hydroxymethyltransferase | H4MPT + L-Serine <=> 5,10-Methylenetetrahydromethanopterin + H2O + Glycine | cytosol | 2.1.2.-, 2.1.2.1 | rgl:CS053_14505 or lmo:lmo2539 | -
rxn03644_c: D-Arabino-Hex-3-Ulose-6-Phosphate Isomerase | D-arabino-6-Phospho-hex-3-ulose <=> D-fructose-6-phosphate | cytosol | 5.3.1.27 | ciu:G4D55_20120 or jeo:JMA_08730 | -
rxn34257_c: Phosphofructokinase | ATP + D-fructose-6-phosphate <=> D-fructose-1,6-bisphosphate + ADP + H+ | cytosol | 2.7.1.11 | lmo:lmo1571 | -
rxn31335_c: Fructose-Bisphosphate Aldolase, Putative | Glycerone-phosphate + Glyceraldehyde3-phosphate <=> D-fructose-1,6-bisphosphate | cytosol | 4.1.2.13 | lmo:lmo2134 or lmo:lmo2133 or lmn:LM5578_0394 | -
rxn31218_c: Fructose-1,6-Bisphosphatase, Putative / D-Fructose-1,6-Bisphosphate 1-Phosphohydrolase, Putative / Fbpase, Putative | H2O + D-fructose-1,6-bisphosphate <=> Phosphate + D-fructose-6-phosphate | cytosol | 3.1.3.11 | lmo:lmo0830 | -
rxn38706_c: S-FORMYLGLUTATHIONE-HYDROLASE-RXN | S-Formylglutathione + H2O <=> GSH + Formate + H+ | cytosol | 3.1.2.12 | oai:OLEAN_C09750 | -
rxn16235_c: (2S)-Lactyl-2-Diphospho-5'-Guanosine:7,8-Didemethyl-8-Hydroxy-5-Deazariboflavin Lactylphosphotransferase | 7,8-didemethyl-8-hydroxy-5-deazariboflavin + lactyl-(2)-diphospho-(5')-guanosine => 10-[(2S,3S,4R)-5-{[(1S)-1-carboxylatoethyl phosphonato]oxy}-2,3,4-trihydroxypentyl]-8-hydroxy- 2,4-dioxo-2H,3H,4H,10H-pyrimido[4,5-b]quinolin-3-ide + H+ + GMP | cytosol | 2.7.8.28 | mfv:Mfer_0319 | -

Genes: lmo:lmo1571, rgl:CS053_14505, lmo:lmo2539, ciu:G4D55_20120, jeo:JMA_08730, oai:OLEAN_C09750, lmo:lmo2134, lmo:lmo2133, lmn:LM5578_0394, lmo:lmo0830, mfv:Mfer_0319